Path2Models BMID000000141692: genome-scale metabolic model of Staphylococcus epidermidis (strain ATCC 12228)
Generated automatically from KEGG and MetaCyc with the SuBliMinaL Toolbox for the Path2Models project (PMID 24180668). The file also holds 1552 placeholder transport steps without genes, one for each metabolite, which are not listed.

The model has 1640 reactions, 3046 metabolites and 1163 genes. Metabolites by compartment: intracellular 1507, extracellular 1506, biomass 33.
The model assigns no subsystems; reactions are grouped by the KEGG pathway of their KEGG reaction, so a group may be only a fragment of its pathway. Arrows are two-way because the pipeline did not curate directions.

Subsystems (reactions, genes):
- Reactions with no subsystem: 627, 407
- Purine metabolism: 95, 105
- Pyrimidine metabolism: 71, 67
- Arginine and proline metabolism: 48, 70
- Glycolysis / Gluconeogenesis: 46, 78
- Pyruvate metabolism: 43, 78
- Fatty acid biosynthesis: 43, 15
- Glycine, serine and threonine metabolism: 35, 61
- Methane metabolism: 31, 61
- Pentose phosphate pathway: 30, 45
- Cysteine and methionine metabolism: 30, 34
- Phenylalanine, tyrosine and tryptophan biosynthesis: 29, 35
- Amino sugar and nucleotide sugar metabolism: 28, 37
- Carbon fixation pathways in prokaryotes: 28, 57
- Alanine, aspartate and glutamate metabolism: 28, 42
- One carbon pool by folate: 28, 22
- Citrate cycle (TCA cycle): 26, 40
- Butanoate metabolism: 25, 36
- Folate biosynthesis: 25, 26
- Aminoacyl-tRNA biosynthesis: 25, 48
- Valine, leucine and isoleucine biosynthesis: 24, 21
- Valine, leucine and isoleucine degradation: 22, 26
- Glyoxylate and dicarboxylate metabolism: 22, 33
- Terpenoid backbone biosynthesis: 21, 22
- Carbon fixation in photosynthetic organisms: 20, 31
- Pantothenate and CoA biosynthesis: 20, 32
- Glycerophospholipid metabolism: 20, 23
- Porphyrin and chlorophyll metabolism: 20, 31
- Lysine biosynthesis: 19, 27
- Histidine metabolism: 19, 23
- Galactose metabolism: 18, 22
- Nitrogen metabolism: 18, 24
- Peptidoglycan biosynthesis: 18, 25
- Nicotinate and nicotinamide metabolism: 18, 13
- Biotin metabolism: 17, 17
- Glycerolipid metabolism: 16, 28
- Starch and sucrose metabolism: 15, 14
- Ubiquinone and other terpenoid-quinone biosynthesis: 14, 14
- Fructose and mannose metabolism: 13, 19
- Propanoate metabolism: 13, 20
- Glutathione metabolism: 13, 18
- Sulfur metabolism: 12, 18
- Riboflavin metabolism: 12, 14
- Selenocompound metabolism: 11, 11
- Thiamine metabolism: 11, 14
- Phenylalanine metabolism: 10, 12
- Pentose and glucuronate interconversions: 9, 10
- Vitamin B6 metabolism: 9, 5
- Lysine degradation: 8, 11
- Tryptophan metabolism: 8, 9
- Tyrosine metabolism: 7, 8
- D-Glutamine and D-glutamate metabolism: 6, 17
- C5-Branched dibasic acid metabolism: 6, 13
- beta-Alanine metabolism: 6, 9
- Naphthalene degradation: 6, 4
- Steroid degradation: 6, 0
- Inositol phosphate metabolism: 5, 4
- Biosynthesis of unsaturated fatty acids: 5, 6
- Cyanoamino acid metabolism: 5, 6
- Taurine and hypotaurine metabolism: 5, 11
- Tropane, piperidine and pyridine alkaloid biosynthesis: 5, 2
- Chloroalkane and chloroalkene degradation: 5, 6
- Fatty acid degradation: 4, 14
- Xylene degradation: 4, 6
- D-Alanine metabolism: 4, 12
- Lipoic acid metabolism: 4, 3
- Ascorbate and aldarate metabolism: 3, 3
- Synthesis and degradation of ketone bodies: 3, 3
- Benzoate degradation: 3, 7
- Glucosinolate biosynthesis: 3, 2
- Chlorocyclohexane and chlorobenzene degradation: 3, 1
- Aminobenzoate degradation: 3, 3
- D-Arginine and D-ornithine metabolism: 3, 1
- Streptomycin biosynthesis: 3, 3
- Arachidonic acid metabolism: 3, 3
- Polycyclic aromatic hydrocarbon degradation: 3, 1
- Retinol metabolism: 3, 3
- alpha-Linolenic acid metabolism: 3, 1
- Atrazine degradation: 2, 6
- Novobiocin biosynthesis: 2, 3
- Isoquinoline alkaloid biosynthesis: 2, 1
- Dioxin degradation: 2, 5
- Bisphenol degradation: 2, 1
- Butirosin and neomycin biosynthesis: 2, 4
- Toluene degradation: 2, 1
- Limonene and pinene degradation: 2, 4
- Primary bile acid biosynthesis: 2, 1
- Ether lipid metabolism: 2, 1
- Penicillin and cephalosporin biosynthesis: 2, 2
- Fatty acid elongation: 1, 2
- Biosynthesis of siderophore group nonribosomal peptides: 1, 2
- Benzoxazinoid biosynthesis: 1, 3
- Tetracycline biosynthesis: 1, 6
- Aflatoxin biosynthesis: 1, 6
- Zeatin biosynthesis: 1, 1
- Phosphonate and phosphinate metabolism: 1, 1
- Biosynthesis of ansamycins: 1, 1
- Phenylpropanoid biosynthesis: 1, 1
- Flavonoid biosynthesis: 1, 1
- Stilbenoid, diarylheptanoid and gingerol biosynthesis: 1, 1
- Styrene degradation: 1, 1
- Caprolactam degradation: 1, 1

Biomass reaction BIOMASS_REACTION: glycine + L-tyrosine zwitterion + L-aspartate(1-) + L-lysinium(1+) + L-threonine zwitterion + L-isoleucine zwitterion + L-leucine zwitterion + L-valine zwitterion + L-argininium(1+) + L-asparagine zwitterion + glutamate(1-) + L-glutamine zwitterion + L-proline + L-histidine zwitterion + L-alanine zwitterion + L-serine + L-cysteine zwitterion + L-methionine zwitterion + L-phenylalanine + L-tryptophan zwitterion + AMP + GMP(3-) + CMP + UMP(2-) + dAMP + dGMP(2-) + dCMP(2-) + dTMP + glycogen + ATP => ADP + phosphate + biomass